Galactose metabolism in Trichodesmium erythraeum (strain IMS101)
Subsystem of Path2Models BMID000000141235, a genome-scale metabolic model of Trichodesmium erythraeum (strain IMS101). It holds 9 reactions and 13 genes.
The model assigns no subsystems; reactions are grouped by the KEGG pathway of their KEGG reaction, so a group may be only a fragment of its pathway. Arrows are two-way because the pipeline did not curate directions.

- alpha-D-glucose 6-phosphate(2-) ⇌ alpha-D-glucose 1-phosphate(2-) in the intracellular. alpha-D-Glucose 1-phosphate 1,6-phosphomutase (EC 5.4.2.10, 5.4.2.2, 5.4.2.5, 5.4.2.6, 5.4.2.8), encoded by Tery_1084 or MetaCyc_GJDR_977_MONOMER or MetaCyc_GJDR_1091_MONOMER.
- H(+) + diphosphate(3-) + UDP-D-glucose(2-) ⇌ H(+) + UTP (3-) + alpha-D-glucose 1-phosphate(2-) in the intracellular. UTP:alpha-D-glucose-1-phosphate uridylyltransferase (EC 2.7.7.9), encoded by Tery_2112 or MetaCyc_GJDR_2132_MONOMER.
- alpha-D-galactose 1-phosphate(2-) + UDP-D-glucose(2-) ⇌ alpha-D-glucose 1-phosphate(2-) + UDP-alpha-D-galactose in the intracellular. UDP-glucose:alpha-D-galactose-1-phosphate uridylyltransferase (EC 2.7.7.12), no gene assigned.
- UDP-D-glucose(2-) ⇌ UDP-alpha-D-galactose in the intracellular. UDP-glucose 4-epimerase (EC 5.1.3.2), encoded by Tery_2514 or Tery_4279 or MetaCyc_GJDR_4324_MONOMER.
- UDP-alpha-D-galactose ⇌ UDP-alpha-D-galactofuranose in the intracellular. UDP-D-galactopyranose furanomutase (EC 5.4.99.9), encoded by MetaCyc_GJDR_3611_MONOMER.
- H(+) + alpha-D-glucose 6-phosphate(2-) + ADP ⇌ ATP + alpha-D-glucose in the intracellular. ATP:alpha-D-glucose 6-phosphotransferase (EC 2.7.1.1, 2.7.1.2), encoded by Tery_0774 or Tery_2875.
- H2O + alpha-D-glucose 6-phosphate(2-) ⇌ phosphate + alpha-D-glucose in the intracellular. alpha-D-Glucose 6-phosphate phosphohydrolase (EC 3.1.3.9), encoded by Tery_0774 or Tery_2875.
- sucrose + H2O ⇌ beta-D-fructofuranose + D-glucopyranose in the intracellular. sucrose glucohydrolase (EC 3.2.1.10, 3.2.1.20, 3.2.1.26, 3.2.1.48), encoded by Tery_4624.
- H2O + N-acetyl-D-galactosamine 6-phosphate ⇌ acetate + D-galactosamine 6-phosphate in the intracellular. N-acetyl-D-galactosamine 6-phosphate amidohydrolase (EC 3.5.1.25), encoded by MetaCyc_GJDR_4520_MONOMER.

Genes: Tery_1084, MetaCyc_GJDR_977_MONOMER, MetaCyc_GJDR_1091_MONOMER, Tery_0774, Tery_2875, Tery_2112, MetaCyc_GJDR_2132_MONOMER, Tery_4624, Tery_2514, Tery_4279, MetaCyc_GJDR_4324_MONOMER, MetaCyc_GJDR_3611_MONOMER, MetaCyc_GJDR_4520_MONOMER